One subsystem of SRR9275272.asm1 (Gibbons-Lab/2021_microbiome_course_data), a genome-scale metabolic model of an organism or community that the file does not name: 29 reactions and 48 genes.
The model file names no subsystems; reactions are grouped by the subsystem or pathway that their identifiers have in BiGG, VMH, KEGG or MetaCyc, so a group may be only a fragment of its pathway.

- Ethanol + NADP+ <-> Acetaldehyde + H+ + NADPH in the cytosol. Alcohol dehydrogenase (ethanol, NADP) (EC 1.1.1.1, 1.1.1.184, 1.1.1.2, 1.1.1.21, 1.1.1.71), encoded by k141_46_251 or k141_54_279.
- D-Glycerate 2-phosphate <-> H2O + Phosphoenolpyruvate in the cytosol. Enolase (EC 4.2.1.11), encoded by k141_61_274 or k141_75_171.
- ADP + H+ + Phosphoenolpyruvate -> ATP + Pyruvate in the cytosol. Pyruvate kinase (EC 2.7.1.40), encoded by k141_72_126 or k141_85_99.
- L-Lactate + NAD+ <-> H+ + NADH + Pyruvate in the cytosol. L-lactate dehydrogenase (EC 1.1.1.27), encoded by k141_52_69.
- CoA + NAD+ + Pyruvate -> Acetyl-CoA + CO2 + NADH in the cytosol. Pyruvate dehydrogenase (EC 1.2.1.51, 1.2.4.1, 1.8.1.4, 2.3.1.12), encoded by k141_25_84 or k141_54_110 or k141_70_47.
- CoA + 2 Oxidized ferredoxin + Pyruvate -> Acetyl-CoA + CO2 + 2 Reduced ferredoxin + H+ in the cytosol. Pyruvate-ferredoxin oxidoreductase (EC 1.2.7.1, 1.2.7.11), encoded by k141_61_49 or (k141_61_370 and k141_61_371 and k141_61_373 and k141_61_49).
- D-Glucose 1-phosphate + H2O -> D-Glucose + Phosphate in the cytosol. Glucose-1-phosphatase (EC 3.1.3.10), encoded by k141_82_179 or k141_85_190.
- D-Glucose (glc__bD_c) <-> D-Glucose (glc__D_c) in the cytosol. Aldose 1-epimerase (glucose), encoded by k141_61_387.
- Alpha D-glucose <-> D-Glucose in the cytosol. GalMr_2, encoded by k141_56_99.
- ATP + D-Glucose -> ADP + D-Glucose 6-phosphate + H+ in the cytosol. Hexokinase (D-glucose:ATP) (EC 2.7.1.1, 2.7.1.2), encoded by k141_54_124 or k141_80_35 or k141_82_229.
- D-Glucose 6-phosphate <-> D-Fructose 6-phosphate in the cytosol. Glucose-6-phosphate isomerase (EC 5.3.1.9), encoded by k141_54_50.
- D-Fructose 6-phosphate <-> Dihydroxyacetone + Glyceraldehyde 3-phosphate in the cytosol. Fructose 6-phosphate aldolase (EC 4.1.2), encoded by k141_61_160.
- D-Fructose 1,6-bisphosphate <-> Dihydroxyacetone phosphate + Glyceraldehyde 3-phosphate in the cytosol. Fructose-bisphosphate aldolase (EC 4.1.2.13), encoded by k141_61_287 or k141_61_78.
- Dihydroxyacetone phosphate <-> Glyceraldehyde 3-phosphate in the cytosol. Triose-phosphate isomerase (EC 5.3.1.1), encoded by k141_52_99 or k141_61_147.
- Glyceraldehyde 3-phosphate + NAD+ + Phosphate <-> 3-Phospho-D-glyceroyl phosphate + H+ + NADH in the cytosol. Glyceraldehyde-3-phosphate dehydrogenase (EC 1.2.1.12, 1.2.1.59), encoded by k141_45_23.
- 3-Phospho-D-glycerate + ATP <-> 3-Phospho-D-glyceroyl phosphate + ADP in the cytosol. Phosphoglycerate kinase (EC 2.7.2.3), encoded by k141_61_147.
- Beta D glucose 6 phosphate <-> D-Fructose 6-phosphate in the cytosol. Glucose 6 phosphate isomerase (EC 5.3.1.9), encoded by k141_54_50.
- ATP + D-Fructose 6-phosphate -> ADP + D-Fructose 1,6-bisphosphate + H+ in the cytosol. Phosphofructokinase (EC 2.7.1.11), encoded by k141_54_80 or k141_61_356 or k141_61_74 or k141_72_128 or (k141_54_80 and k141_61_74).
- D-Fructose 1,6-bisphosphate + H2O -> D-Fructose 6-phosphate + Phosphate in the cytosol. Fructose-bisphosphatase (EC 3.1.3.11), encoded by k141_6_32 or k141_82_179 or k141_85_159.
- Alpha-D-glucose 6 phosphate <-> D-Fructose 6-phosphate in the cytosol. Glucose-6-phosphateisomerase,glycosome, encoded by k141_54_50.
- D-Glucose 1-phosphate + H2O -> D-Glucose + Phosphate in the periplasm. Glucose-1-phosphatase (EC 3.1.3.10), encoded by k141_52_119.
- Dihydrolipolprotein H2S2X + NAD+ -> H+ + Lipoylprotein S2X + NADH in the cytosol. Glycine-cleavage complex (EC 1.8.1.4), encoded by k141_25_84 or k141_70_47 or (k141_6_87 and k141_70_47 and k141_85_180).
- ATP + D-Glucose 1-phosphate + H+ -> ADPglucose + Diphosphate in the cytosol. Glucose-1-phosphate adenylyltransferase (EC 2.7.7.27), encoded by k141_25_58.
- ATP + Alpha D-glucose -> ADP + Alpha-D-glucose 6 phosphate + H+ in the cytosol. Glucokinase/hexokinase (glc-A), encoded by k141_54_124 or k141_82_229.
- D-Glucose 1-phosphate <-> Alpha-D-glucose 6 phosphate in the cytosol. Phosphoglucomutase (EC 5.4.2.2, 5.4.2.5), encoded by k141_75_49.
- GTP + Oxaloacetate -> CO2 + GDP + Phosphoenolpyruvate in the cytosol. Phosphoenolpyruvate carboxykinase (GTP) (EC 4.1.1.32), encoded by k141_85_114.
- D-Glycerate 2-phosphate <-> 3-Phospho-D-glycerate in the cytosol. Phosphoglycerate mutase (EC 5.4.2.1, 5.4.2.11, 5.4.2.12), encoded by k141_46_14 or k141_61_77 or k141_7_73 or k141_85_216 or (k141_46_14 and k141_61_77).
- Glycogen C6H10O5 -> Branching glycogen in the cytosol. 1,4-alpha-glucan branching enzyme (glycogen -> bglycogen) (EC 2.4.1.18), encoded by k141_54_137 or k141_61_158 or k141_67_96.
- Branching glycogen -> Glycogen C6H10O5 in the cytosol. Glycogen debranching enzyme (bglycogen -> glycogen) (EC 2.4.1.18), encoded by k141_61_138 or k141_61_158.

Genes: k141_46_251, k141_54_279, k141_61_274, k141_75_171, k141_61_160, k141_61_287, k141_61_78, k141_6_32, k141_82_179, k141_85_159, k141_85_190, k141_52_119, k141_54_50, k141_61_387, k141_45_23, k141_25_84, k141_70_47, k141_6_87, k141_85_180, k141_54_137, k141_61_158, k141_67_96, k141_61_138, k141_25_58, k141_54_124, k141_82_229, k141_56_99, k141_80_35, k141_52_69, k141_54_110, k141_85_114, k141_54_80, k141_61_356, k141_61_74, k141_72_128, k141_75_49, k141_61_147, k141_46_14, k141_61_77, k141_7_73, k141_85_216, k141_61_49, k141_61_370, k141_61_371, k141_61_373, k141_72_126, k141_85_99, k141_52_99

Subsystem: Glycolysis / Gluconeogenesis